bin_7_acI-B2 (celawson87/reverseEcology): Lysine biosynthesis
Organism: an organism or community that the file does not name
4 reactions and 5 genes.
The model file names no subsystems; reactions are grouped by the subsystem or pathway that their identifiers have in BiGG, VMH, KEGG or MetaCyc, so a group may be only a fragment of its pathway.

- ATP + meso-2,6-Diaminopimelate + UDP-N-acetylmuramoyl-L-alanyl-D-glutamate => ADP + Phosphate + H+ + UDP-N-acetylmuramoyl-L-alanyl-D-gamma-glutamyl-meso-2-6-diaminopimelate in the cytosol. UDP-N-acetylmuramoyl-L-alanyl-D-glutamate:meso-2,6- (EC 6.3.2.13), encoded by bin_7_acI-B2_CDS_3381.
- ATP + Ala-Ala + UDP-N-acetylmuramoyl-L-alanyl-D-gamma-glutamyl-meso-2-6-diaminopimelate => ADP + Phosphate + H+ + UDP-N-acetylmuramoyl-L-alanyl-D-glutamyl-6-carboxy-L-lysyl-D-alanyl- D-alanine in the cytosol. UDP-N-acetylmuramoyl-L-alanyl-D-glutamyl-meso-2,6- (EC 6.3.2.10, 6.3.2.15), encoded by bin_7_acI-B2_CDS_3380.
- H+ + meso-2,6-Diaminopimelate => CO2 + L-Lysine in the cytosol. meso-2,6-Diaminoheptanedioate carboxy-lyase (EC 4.1.1.20), encoded by bin_7_acI-B2_CDS_1201 or bin_7_acI-B2_CDS_1200.
- CoA + N-Succinyl-L-2-amino-6-oxopimelate => H2O + Succinyl-CoA + tetrahydrodipicolinate in the cytosol. Succinyl-CoA:2,3,4,5-tetrahydropyridine-2,6-dicarboxylate (EC 2.3.1.117), encoded by bin_7_acI-B2_CDS_2797.